Degradation of aromatic compounds - Bipolaris oryzae
KEGG pathway bor01220
Organism: Bipolaris oryzae (Eukaryotes > Fungi > Ascomycetes > Dothideomycetes)
The steps and any description are KEGG's general ones. This genome's genes are matched to them by orthology.
Class: Pathway map

Reactions:
- Benzoate => 4-Hydroxybenzoate. Benzoate + [Reduced NADPH---hemoprotein reductase] + Oxygen <=> 4-Hydroxybenzoate + [Oxidized NADPH---hemoprotein reductase] + H2O (R01295, EC 1.14.14.92). Catalysed by benzoate 4-monooxygenase: COCMIDRAFT_80498.
- Phenol => 4-Hydroxybenzoate. 4-Hydroxybenzoate <=> Phenol + CO2 (R01238, EC 4.1.1.61). Catalysed by flavin prenyltransferase: COCMIDRAFT_8125.
- epsilon-Caprolactone => 6-Hydroxyhexanoic acid. epsilon-Caprolactone + H2O <=> 6-Hydroxyhexanoic acid (R03751, EC 3.1.1.17). Catalysed by gluconolactonase: COCMIDRAFT_104527, COCMIDRAFT_36883, COCMIDRAFT_7750.
- 6-Hydroxyhexanoic acid => Adipate semialdehyde. 6-Hydroxyhexanoic acid + NADP+ <=> Adipate semialdehyde + NADPH + H+ (R05231, EC 1.1.1.2). Catalysed by alcohol dehydrogenase (NADP+): COCMIDRAFT_26596, COCMIDRAFT_29558, COCMIDRAFT_4361.
- 1-Hydroxymethylnaphthalene => 1-Naphthaldehyde. 1-Hydroxymethylnaphthalene + NAD+ <=> 1-Naphthaldehyde + NADH + H+ (R06917, EC 1.1.1.1). Catalysed by S-(hydroxymethyl)glutathione dehydrogenase / alcohol dehydrogenase: COCMIDRAFT_100745; alcohol dehydrogenase, propanol-preferring: COCMIDRAFT_107282, COCMIDRAFT_28308, COCMIDRAFT_31595, COCMIDRAFT_34549, COCMIDRAFT_41157, COCMIDRAFT_81326.
- (2-Naphthyl)methanol => 2-Naphthaldehyde. (2-Naphthyl)methanol + NAD+ <=> 2-Naphthaldehyde + NADH + H+ (R06927, EC 1.1.1.1). Catalysed by S-(hydroxymethyl)glutathione dehydrogenase / alcohol dehydrogenase: COCMIDRAFT_100745; alcohol dehydrogenase, propanol-preferring: COCMIDRAFT_107282, COCMIDRAFT_28308, COCMIDRAFT_31595, COCMIDRAFT_34549, COCMIDRAFT_41157, COCMIDRAFT_81326.
